# De Novo Triacylglycerol Biosynthesis TG(15:0/18:0/22:4(7Z,10Z,13Z,16Z)) (SMP0064840, PW065850)

Organism: Mus musculus
Category: Metabolite Pathway / Metabolic
Propagated by homology from SMP0017017

## Steps
1. NADH + Dihydroxyacetone phosphate + Hydrogen Ion => NAD + Glycerol 3-phosphate; enzyme: Glycerol-3-phosphate dehydrogenase [NAD(+)], cytoplasmic (Gpd1)
2. Pentadecanoyl-CoA + Glycerol 3-phosphate => Coenzyme A + LPA(15:0/0:0); enzyme: Glycerol-3-phosphate acyltransferase 1, mitochondrial (Gpam)
3. Transport: LPA(15:0/0:0) [Mitochondrial Outer Membrane] => LPA(15:0/0:0) [Endoplasmic Reticulum Membrane]
4. Stearoyl-CoA + LPA(15:0/0:0) => Coenzyme A + PA(15:0/18:0); enzyme: 1-acyl-sn-glycerol-3-phosphate acyltransferase beta (Agpat2)
5. PA(15:0/18:0) + Water => DG(15:0/18:0/0:0) + Phosphate; enzyme: Phosphatidate phosphatase LPIN1 (Lpin1)
6. DG(15:0/18:0/0:0) + Adrenoyl-CoA => Coenzyme A + TG(15:0/18:0/22:4(7Z,10Z,13Z,16Z)); enzyme: Diacylglycerol O-acyltransferase 1 (Dgat1)

## Linked pathways
Glycolysis via Dihydroxyacetone phosphate

## Proteins
Diacylglycerol O-acyltransferase 1 (Dgat1, Q9Z2A7); Glycerol-3-phosphate acyltransferase 1, mitochondrial (Gpam, Q61586); Phosphatidate phosphatase LPIN1 (Lpin1, Q91ZP3); 1-acyl-sn-glycerol-3-phosphate acyltransferase beta (Agpat2, Q8K3K7); Glycerol-3-phosphate dehydrogenase [NAD(+)], cytoplasmic (Gpd1, P13707)

## Metabolites
Adrenoyl-CoA; Coenzyme A; DG(15:0/18:0/0:0); Dihydroxyacetone phosphate; Glycerol 3-phosphate; Hydrogen Ion; LPA(15:0/0:0); NAD; NADH; PA(15:0/18:0); Pentadecanoyl-CoA; Phosphate; Stearoyl-CoA; TG(15:0/18:0/22:4(7Z,10Z,13Z,16Z)); Water

## Description
A triglyceride (TG, triacylglycerol, TAG, or triacylglyceride) is an ester derived from glycerol and three fatty acids. Triglycerides are the main constituents of body fat in humans and other animals, as well as vegetable fat. They are also present in the blood to enable the bidirectional transference of adipose fat and blood glucose from the liver, and are a major component of human skin oils (Wikipedia). De novo biosynthesis of triglycerides is also known as the phosphatidic acid pathway, and it is mainly associated with the liver and adipose tissue. All membrane-localized enzymes are coloured dark green in the image. First, dihydroxyacetone phosphate (or glycerone phosphate) from glycolysis is used by the cytosolic enzyme glycerol-3-phosphate dehydrogenase [NAD(+)] to synthesize sn-glycerol 3-phosphate. Second, the mitochondrial outer membrane enzyme glycerol-3-phosphate acyltransferase esterifies an acyl-group to the sn-1 position of sn-glycerol 3-phosphate to form 1-acyl-sn-glycerol 3-phosphate (lysophosphatidic acid or LPA). The next three steps are localized to the endoplasmic reticulum membrane. The enzyme 1-acyl-sn-glycerol-3-phosphate acyltransferase converts LPA into phosphatidic acid (1,2-diacyl-sn-glycerol 3-phosphate) by esterifying an acyl-group to the sn-2 position of the glycerol backbone. Next, magnesium-dependent phosphatidate phosphatase catalyzes the conversion of phosphatidic acid into diacylglycerol. Last, the enzyme diacylglycerol O-acyltransferase synthesizes triacylglycerol from diacylglycerol and a fatty acyl-CoA.

## References
PMID 8944226, PMID 3027100, PMID 3755721, PMID 3015943, PMID 11792863, PMID 11138012, PMID 16141072